A KEGG organism pathway
Organism: Flavobacterium psychrophilum V3-5 (Prokaryotes > Bacteria > Bacteroidota > Flavobacterium)
Projected from a reference pathway through KEGG orthologs, so not all of it need apply to this organism.

Reaction sequence 1
1) D-Fructose 6-phosphate <=> D-Mannose 6-phosphate. D-Mannose 6-phosphate <=> D-Fructose 6-phosphate (R00772, EC 5.3.1.8). Catalysed by mannose-6-phosphate isomerase: IA03_08685.
2) D-Mannose 6-phosphate <=> D-Mannose 1-phosphate (R01818, EC 5.4.2.8). Catalysed by phosphomannomutase: IA03_03985.
3) D-Mannose 1-phosphate <=> GDP-mannose. GTP + D-Mannose 1-phosphate <=> Diphosphate + GDP-mannose (R00885, EC 2.7.7.13). Catalysed by mannose-1-phosphate guanylyltransferase: IA03_06645.

Reaction sequence 2 (genes listed for only part of it)
1) D-Fructose 6-phosphate => D-Glucosamine 6-phosphate. L-Glutamine + D-Fructose 6-phosphate <=> L-Glutamate + D-Glucosamine 6-phosphate (R00768, EC 2.6.1.16). Catalysed by glutamine---fructose-6-phosphate transaminase (isomerizing): IA03_00500.
2) D-Glucosamine 6-phosphate <=> alpha-D-Glucosamine 1-phosphate. Reaction R02060. No gene is listed for this step.
3) alpha-D-Glucosamine 1-phosphate => N-Acetyl-alpha-D-glucosamine 1-phosphate. Reaction R05332. No gene is listed for this step.
4) N-Acetyl-alpha-D-glucosamine 1-phosphate => UDP-N-acetyl-alpha-D-glucosamine. Reaction R00416. No gene is listed for this step.
5) UDP-N-acetyl-alpha-D-glucosamine => UDP-N-acetyl-3-(1-carboxyvinyl)-D-glucosamine. Phosphoenolpyruvate + UDP-N-acetyl-alpha-D-glucosamine <=> UDP-N-acetyl-3-(1-carboxyvinyl)-D-glucosamine + Orthophosphate (R00660, EC 2.5.1.7). Catalysed by UDP-N-acetylglucosamine 1-carboxyvinyltransferase: IA03_09895.
6) UDP-N-acetyl-3-(1-carboxyvinyl)-D-glucosamine => UDP-N-acetylmuramate. UDP-N-acetylmuramate + NAD+ <=> UDP-N-acetyl-3-(1-carboxyvinyl)-D-glucosamine + NADH + H+ (R03191, EC 1.3.1.98). Catalysed by UDP-N-acetylmuramate dehydrogenase: IA03_09805. Alternatively: UDP-N-acetylmuramate + NADP+ <=> UDP-N-acetyl-3-(1-carboxyvinyl)-D-glucosamine + NADPH + H+ (R03192, EC 1.3.1.98). Catalysed by UDP-N-acetylmuramate dehydrogenase: IA03_09805.

Further reactions
* 1,6-Anhydro-N-acetyl-beta-muramate => N-Acetylmuramic acid 6-phosphate. ATP + 1,6-Anhydro-N-acetyl-beta-muramate + H2O <=> ADP + N-Acetylmuramic acid 6-phosphate (R12755, EC 2.7.1.170). Catalysed by anhydro-N-acetylmuramic acid kinase: IA03_09420.
* alpha-D-Glucose 6-phosphate <=> D-Glucose 1-phosphate. D-Glucose 1-phosphate <=> alpha-D-Glucose 6-phosphate (R00959, EC 5.4.2.2). Catalysed by phosphoglucomutase: IA03_05405.
* UDP-glucose => UDP-glucuronate. UDP-glucose + H2O + 2 NAD+ <=> UDP-glucuronate + 2 NADH + 2 H+ (R00286, EC 1.1.1.22). Catalysed by UDPglucose 6-dehydrogenase: IA03_06215.
* UDP-glucose <=> UDP-alpha-D-galactose (R00291, EC 5.1.3.2). Catalysed by UDP-glucose 4-epimerase: IA03_01990.
* UDP-N-acetyl-alpha-D-glucosamine <=> UDP-N-acetyl-D-galactosamine (R00418, EC 5.1.3.7). Catalysed by UDP-N-acetylglucosamine/UDP-N-acetyl-alpha-D-glucosaminouronate 4-epimerase: IA03_06225.
* N-Acetylmuramic acid 6-phosphate <=> N-Acetyl-D-glucosamine 6-phosphate. (R)-Lactate + N-Acetyl-D-glucosamine 6-phosphate <=> N-Acetylmuramic acid 6-phosphate + H2O (R08555, EC 4.2.1.126). Catalysed by N-acetylmuramic acid 6-phosphate etherase: IA03_03635.
* alpha-D-Glucose 6-phosphate <=> beta-D-Fructose 6-phosphate (R02740, EC 5.3.1.9). Catalysed by glucose-6-phosphate isomerase: pgi (IA03_00660).
* alpha-D-Glucose 6-phosphate <=> D-Fructose 6-phosphate (R13199, EC 5.3.1.9). Catalysed by glucose-6-phosphate isomerase: pgi.
* D-Glucose 1-phosphate => dTDP-glucose. dTTP + D-Glucose 1-phosphate <=> Diphosphate + dTDP-glucose (R02328, EC 2.7.7.24). Catalysed by glucose-1-phosphate thymidylyltransferase: IA03_06205, IA03_12150.

This pathway is Amino sugar and nucleotide sugar metabolism - Flavobacterium psychrophilum V3-5.
KEGG pathway fpv00520
Class: Metabolism > Glycan biosynthesis and metabolism

Modules complete in this genome
* GDP-Man biosynthesis, Fru-6P => GDP-Man (M01000)
